Nicotinate and nicotinamide metabolism in Treponema pallidum subsp. pallidum SS14
Subsystem of 455434.6 (emmamglass/PATHGENN), a genome-scale metabolic model of Treponema pallidum subsp. pallidum SS14. It holds 11 reactions and 12 genes.
The model file names no subsystems; reactions are grouped by the subsystem or pathway that their identifiers have in BiGG, VMH, KEGG or MetaCyc, so a group may be only a fragment of its pathway.
Identifiers like tpa:TP_0441 are KEGG genes, often of other species, which seem to stand in for this genome's matching genes.

- ATP + NAD <=> NADP + ADP + H+ in the cytosol. Rxnbwi-19.X (EC 2.7.1.23), encoded by tpa:TP_0441.
- Nicotinamide ribonucleotide + ATP <=> NAD + PPi in the cytosol. Atp:Nicotinamide-Nucleotide Adenylyltransferase, Nucleus (EC 2.7.7.1, 2.7.7.18), encoded by tpa:TP_0741 or mul:MUL_3692 or tpk:JO40_10465.
- Nicotinate ribonucleotide + ATP => Deamido-NAD + PPi in the cytosol. Atp:Nicotinamide-Nucleotide Adenylyltransferase, Nucleus (EC 2.7.7.1, 2.7.7.18), encoded by tpa:TP_0741 or mul:MUL_3692 or tpk:JO40_10465.
- H2O + ATP + L-Glutamine + Deamido-NAD => NAD + PPi + AMP + L-Glutamate + 2 H+ in the cytosol. Nad(+) Synthase (Glutamine-Hydrolysing) (EC 6.3.5.1), encoded by tph:TPChic_0780.
- PPi + Nicotinate ribonucleotide <=> Niacin + PRPP in the cytosol. Nicotinate Phosphoribosyltransferase (EC 2.4.2.11), encoded by tpa:TP_0628.
- Nicotinate D-ribonucleoside + Phosphate <=> H+ + Niacin + Ribose 1-phosphate in the cytosol. Nicotinate D-ribonucleoside:orthophosphate ribosyltransferase (EC 2.4.2.1), encoded by tpa:TP_0734.
- H2O + Nicotinamide <=> NH3 + Niacin in the cytosol. Nicotinamidase (EC 3.5.1.19, 3.5.1.4), encoded by tpw:TPANIC_0696.
- H2O + NADP + Niacin <=> 6-Hydroxynicotinate + NADPH + H+ in the cytosol. nicotinate:NADP+ 6-oxidoreductase (hydroxylating) (EC 1.17.1.5), encoded by ag:ABC88397.
- N-Ribosylnicotinamide + Phosphate <=> Nicotinamide + H+ + Ribose 1-phosphate in the cytosol. N-Ribosylnicotinamide:orthophosphate ribosyltransferase (EC 2.4.2.1), encoded by tpa:TP_0734.
- H2O + Nicotinamide ribonucleotide <=> Phosphate + N-Ribosylnicotinamide in the cytosol. Nicotinamide ribonucleotide phosphohydrolase (EC 3.1.3.5), encoded by tpa:TP_0104 or tpw:TPANIC_0419 or sfh:SFHH103_02859.
- H2O + Nicotinate ribonucleotide => Phosphate + Nicotinate D-ribonucleoside in the cytosol. Nicotinate D-ribonucleotide phosphohydrolase (EC 3.1.3.5), encoded by tpa:TP_0104 or tpw:TPANIC_0419 or sfh:SFHH103_02859.

Genes: tpa:TP_0441, tpa:TP_0741, mul:MUL_3692, tpk:JO40_10465, tpa:TP_0628, tpa:TP_0734, tpa:TP_0104, tpw:TPANIC_0419, sfh:SFHH103_02859, tpw:TPANIC_0696, tph:TPChic_0780, ag:ABC88397